Microbial metabolism in diverse environments - Prevotella mikamonis GTC17253
KEGG pathway pmik01120
Organism: Prevotella mikamonis GTC17253
Derived from the reference map by orthology, which does not show that the pathway is active here.
Only part of this genome's gene assignments is listed here.
Class: Pathway map

Pentose phosphate pathway, oxidative phase, glucose-6P => ribulose-5P (module M00006, partly present):
1. beta-D-Glucose 6-phosphate <=> D-Glucono-1,5-lactone 6-phosphate. Reaction R02736 or R10907.
2. D-Glucono-1,5-lactone 6-phosphate <=> 6-Phospho-D-gluconate. Reaction R02035.
3. 6-Phospho-D-gluconate <=> D-Ribulose 5-phosphate. 6-Phospho-D-gluconate + NADP+ <=> D-Ribulose 5-phosphate + CO2 + NADPH + H+ (R01528, EC 1.1.1.44). Catalysed by 6-phosphogluconate dehydrogenase: gnd (GTC17253_00640). Alternatively: 6-Phospho-D-gluconate + NAD+ <=> D-Ribulose 5-phosphate + CO2 + NADH + H+ (R10221, EC 1.1.1.343). Catalysed by 6-phosphogluconate dehydrogenase: gnd.

Further reactions:
* Pyruvate <=> Phosphoenolpyruvate. ATP + Pyruvate + Orthophosphate <=> AMP + Phosphoenolpyruvate + Diphosphate (R00206, EC 2.7.9.1). Catalysed by pyruvate, orthophosphate dikinase: ppdK (GTC17253_06550).
* 3-Phospho-D-glyceroyl phosphate <=> D-Glyceraldehyde 3-phosphate. D-Glyceraldehyde 3-phosphate + Orthophosphate + NAD+ <=> 3-Phospho-D-glyceroyl phosphate + NADH + H+ (R01061, EC 1.2.1.12). Catalysed by glyceraldehyde 3-phosphate dehydrogenase (phosphorylating): gap (GTC17253_03810).
* L-Aspartate <=> 4-Phospho-L-aspartate. ATP + L-Aspartate <=> ADP + 4-Phospho-L-aspartate (R00480, EC 2.7.2.4). Catalysed by bifunctional aspartokinase / homoserine dehydrogenase 1: thrA (GTC17253_08300).
* Pyruvate <=> Phosphoenolpyruvate. ATP + Pyruvate <=> ADP + Phosphoenolpyruvate (R00200, EC 2.7.1.40). Catalysed by pyruvate kinase: pyk (GTC17253_04730).
* L-Glutamate <=> L-Glutamyl-tRNA(Glu). tRNA(Glu) + L-Glutamate + ATP <=> L-Glutamyl-tRNA(Glu) + Diphosphate + AMP (R05578, EC 6.1.1.17). Catalysed by glutamyl-tRNA synthetase: gltX (GTC17253_13220).
* L-Homoserine <=> L-Aspartate 4-semialdehyde. L-Homoserine + NAD+ <=> L-Aspartate 4-semialdehyde + NADH + H+ (R01773, EC 1.1.1.3). Catalysed by bifunctional aspartokinase / homoserine dehydrogenase 1: thrA.
* L-Homoserine <=> L-Aspartate 4-semialdehyde. L-Homoserine + NADP+ <=> L-Aspartate 4-semialdehyde + NADPH + H+ (R01775, EC 1.1.1.3). Catalysed by bifunctional aspartokinase / homoserine dehydrogenase 1: thrA.
* 2,3,4,5-Tetrahydrodipicolinate <=> (2S,4S)-4-Hydroxy-2,3,4,5-tetrahydrodipicolinate. 2,3,4,5-Tetrahydrodipicolinate + NAD+ + H2O <=> (2S,4S)-4-Hydroxy-2,3,4,5-tetrahydrodipicolinate + NADH + H+ (R04198, EC 1.17.1.8). Catalysed by 4-hydroxy-tetrahydrodipicolinate reductase: dapB (GTC17253_16800).
* 2,3,4,5-Tetrahydrodipicolinate <=> (2S,4S)-4-Hydroxy-2,3,4,5-tetrahydrodipicolinate. 2,3,4,5-Tetrahydrodipicolinate + NADP+ + H2O <=> (2S,4S)-4-Hydroxy-2,3,4,5-tetrahydrodipicolinate + NADPH + H+ (R04199, EC 1.17.1.8). Catalysed by 4-hydroxy-tetrahydrodipicolinate reductase: dapB.
